A KEGG organism pathway
Organism: Stenotrophomonas maltophilia JV3 (Prokaryotes > Bacteria > other Gammaproteobacteria > Stenotrophomonas)
Genes are placed on KEGG's reference pathway by orthology. The organism may not use every step.

Reactions:
- 1-Hydroxymethylnaphthalene => 1-Naphthaldehyde. 1-Hydroxymethylnaphthalene + NAD+ <=> 1-Naphthaldehyde + NADH + H+ (R06917, EC 1.1.1.1). Catalysed by S-(hydroxymethyl)glutathione dehydrogenase / alcohol dehydrogenase: BurJV3_3425; alcohol dehydrogenase, propanol-preferring: BurJV3_0027.
- (2-Naphthyl)methanol => 2-Naphthaldehyde. (2-Naphthyl)methanol + NAD+ <=> 2-Naphthaldehyde + NADH + H+ (R06927, EC 1.1.1.1). Catalysed by S-(hydroxymethyl)glutathione dehydrogenase / alcohol dehydrogenase: BurJV3_3425; alcohol dehydrogenase, propanol-preferring: BurJV3_0027.

Name of this pathway: Naphthalene degradation - Stenotrophomonas maltophilia JV3
KEGG pathway buj00626
Class: Metabolism > Xenobiotics biodegradation and metabolism
